Biosynthesis of vancomycin group antibiotics in Macaca mulatta
Subsystem of Path2Models BMID000000140466, a genome-scale metabolic model of Macaca mulatta. It holds 1 reaction and 1 gene.
The model assigns no subsystems; reactions are grouped by the KEGG pathway of their KEGG reaction, so a group may be only a fragment of its pathway. Arrows are two-way because the pipeline did not curate directions.

- H2O + dTDP-4-dehydro-6-deoxy-alpha-D-glucose <-> dTDP-alpha-D-glucose in the intracellular. dTDPglucose 4,6-hydro-lyase (EC 4.2.1.46), encoded by TGDS. KEGG R06513.